One subsystem of AUG15_reduced_model_CF_ZeLa_P8_Bio145 (LewisLabUCSD/iCHO3K), a genome-scale metabolic model of an organism or community that the file does not name: 22 reactions and 27 genes.

1. 3-sulfino-alanine transaminase (irreversible), EC 2.6.1.1
   2-oxoglutarate + 3-sulfino-l-alanine => l-glutamate(1-) + 3-sulfinopyruvate  (cytosol)
   Genes: Got1

2. 3-sulfinopyruvate hydrolase (spotaneous reaction), EC 3.13.1
   h2o + 3-sulfinopyruvate => H+ + pyruvate + sulfite  (cytosol)

3. sulfite oxidase, EC 1.8.2.1
   h2o [cytosol] + sulfite [cytosol] + 2 ferricytochrome c [mitochondrion] => 2 H+ [cytosol] + 2 ferrocytochrome c [mitochondrion] + sulfate [cytosol]
   Genes: Suox

4. cysteine transaminase, EC 2.6.1.1, 2.6.1.3
   2-oxoglutarate + l-cysteine <=> l-glutamate(1-) + mercaptopyruvate  (cytosol)
   Genes: Got1

5. L-Cysteate:2-oxoglutarate aminotransferase, EC 2.6.1.1
   2-oxoglutarate + l-cysteate <=> l-glutamate(1-) + 3-sulfopyruvate  (cytosol)
   Genes: Got1

6. L-sulfolactate dehydrogenase (NAD+), EC 1.1.1.310
   NAD+ + (s)-3-sulfonatolactate(2-) <=> H+ + NADH + 3-sulfopyruvate  (cytosol)
   Genes: Mdh1 or Mdh1b

7. 3-sulfino-alanine transaminase (irreversible), mitochondrial, EC 2.6.1.1
   2-oxoglutarate + 3-sulfino-l-alanine => l-glutamate(1-) + 3-sulfinopyruvate  (mitochondrion)
   Genes: Got2

8. 3-sulfinopyruvate hydrolase (spotaneous reaction), mitochondrial, EC 3.13.1
   h2o + 3-sulfinopyruvate => pyruvate + H+ + sulfite  (mitochondrion)

9. 3-Mercaptopyruvate:Cyanide Sulfurtransferase
   sulfite + 3-mercaptopyruvate => pyruvate + thiosulfate  (mitochondrion)
   Genes: Mpst or Tst

10. Sulfite:oxygen oxidoreductase Sulfur metabolism EC:1.8.3.1
   h2o + o2 + sulfite => hydrogen peroxide + sulfate  (mitochondrion)
   Genes: Suox

11. cysteine transaminase (mitochondrial), EC 2.6.1.1, 2.6.1.3
   2-oxoglutarate + l-cysteine <=> l-glutamate(1-) + 3-mercaptopyruvate  (mitochondrion)
   Genes: Got2

12. DNA (cytosine-5-)-methyltransferase, nucleus, EC 2.1.1.37
   s-adenosyl-l-methionine + DNA => s-adenosyl-l-homocysteine + dna 5-methylcytosine + H+  (nucleus)
   Genes: Dnmt1 or Trdmt1 or LOC100751727 or Dnmt3a

13. GAUGE-R07364
   o2 + 1,2-dihydroxy-5-(methylthio)pent-1-en-3-one <=> formate + 4-methylthio-2-oxobutanoate  (cytosol)
   Genes: LOC100754671 or Adi1

14. L-sulfolactate transport (cytosol to extracellular)
   (s)-3-sulfonatolactate(2-) [cytosol] => (s)-3-sulfonatolactate(2-) [extracellular space]

15. Putrescine:oxygen oxidoreductase (deaminating), EC 1.4.3.10, 1.4.3.22, 1.4.3.6
   putrescine + o2 + h2o => hydrogen peroxide + ammonium + 4-aminobutanal  (extracellular space)
   Genes: LOC100771382 or LOC100763954

16. adenosylhomocysteinase
   h2o + s-adenosyl-l-homocysteine <=> l-homocysteine + adenosine  (cytosol)
   Genes: Ahcy or Ahcyl1 or Ahcyl2

17. cystathionine beta-synthase, EC 4.2.1.22
   l-homocysteine + l-serine => h2o + l-cystathionine  (cytosol)
   Genes: Cbs

18. cystathionine g-lyase, EC 4.4.1.1
   h2o + l-cystathionine => ammonium + 2-oxobutanoate + l-cysteine  (cytosol)
   Genes: Cth

19. NADPH:CoA-glutathione oxidoreductase EC:1.8.1.9, EC 1.8.1.10
   NADP+ + 2 l-cysteine <=> H+ + NADPH + l-cystine  (cytosol)
   Genes: Txnrd1 or Txnrd2

20. methionine synthase, EC 2.1.1.13
   l-homocysteine + 5-methyltetrahydrofolate => H+ + l-methionine + 5,6,7,8-tetrahydrofolate  (cytosol)
   Genes: Mtr

21. methionine adenosyltransferase, EC 2.5.1.6
   atp c10h12n5o13p3 + h2o + l-methionine => diphosphate + s-adenosyl-l-methionine + phosphate  (cytosol)
   Genes: Mat1a or (Mat2b and Mat2a)

22. S-Adenosyl-L-Methionine:DNA (Cytosine-5-)-Methyltransferase
   s-adenosyl-l-methionine + DNA => H+ + s-adenosyl-l-homocysteine + dna 5-methylcytosine  (cytosol)
   Genes: LOC100751727 or Dnmt3a or Dnmt1 or Dnmt3l

Genes: Got1, Got2, Ahcy, Ahcyl1, Ahcyl2, Cth, Cbs, Dnmt1, Trdmt1, LOC100751727, Dnmt3a, LOC100754671, Adi1, Dnmt3l, Mpst, Tst, Mat1a, Mat2b, Mat2a, Mtr, Txnrd1, Txnrd2, Suox, Mdh1, Mdh1b, LOC100771382, LOC100763954

Subsystem: METHIONINE AND CYSTEINE METABOLISM